Transport, extracellular in Acidaminococcus fermentans DSM 20731
Subsystem of AGORA 1.03 Acidaminococcus fermentans DSM 20731, a genome-scale metabolic model of Acidaminococcus fermentans DSM 20731. It holds 128 reactions and 79 genes.

reaction | equation | compartment | EC | gene rule | PMID
15DAPt: 1,5-Diaminopentane (cadaverine) export | 1,5-Diaminopentane [cytosol] => 1,5-Diaminopentane [extracellular space] | several | - | - | -
2DMMQ8abc: 2-Demethylmenaquinone 8 uptake via ABC transporter | 2-Demethylmenaquinone 8 [extracellular space] + ATP [cytosol] + Water [cytosol] => 2-Demethylmenaquinone 8 [cytosol] + ADP [cytosol] + proton [cytosol] + hydrogenphosphate [cytosol] | several | - | - | -
2OBUTt2r: 2-Oxobutanoate transport via proton symport, reversible | 2-Oxobutanoate [extracellular space] + proton [extracellular space] <=> 2-Oxobutanoate [cytosol] + proton [cytosol] | several | - | - | -
3MOPt2r: 3-Methyl-2-oxopentanoate transport via proton symport reversible | 3-methyl-2-oxopentanoate [extracellular space] + proton [extracellular space] <=> 3-methyl-2-oxopentanoate [cytosol] + proton [cytosol] | several | - | - | -
ACALDt: Acetaldehyde Reversible Transport | acetaldehyde [extracellular space] <=> acetaldehyde [cytosol] | several | - | - | -
ACGApts: N-Acetyl-D-glucosamine transport via PEP:Pyr PTS | N-acetyl-D-glucosamine [extracellular space] + Phosphoenolpyruvate [cytosol] => N-acetyl-D-glucosamine 6-phosphate(2-) [cytosol] + pyruvate [cytosol] | several | - | unknown genes and g.2555.peg.1723 and g.2555.peg.1062 | -
ACt2r: Acetate Reversible Transport via Proton Symport | acetate [extracellular space] + proton [extracellular space] <=> acetate [cytosol] + proton [cytosol] | several | - | - | -
ADEt2r: adenine transport in via proton symport, reversible | Adenine [extracellular space] + proton [extracellular space] <=> Adenine [cytosol] + proton [cytosol] | several | - | - | -
ADOCBLabc: Adenosylcobalamin transport via ABC system | Adenosylcobalamin [extracellular space] + ATP [cytosol] + Water [cytosol] => Adenosylcobalamin [cytosol] + ADP [cytosol] + proton [cytosol] + hydrogenphosphate [cytosol] | several | - | unknown genes and g.2555.peg.336 | -
AKGt2r: 2-oxoglutarate reversible transport via symport | 2-Oxoglutarate [extracellular space] + proton [extracellular space] <=> 2-Oxoglutarate [cytosol] + proton [cytosol] | several | - | g.2555.peg.1976 | -
ALAt2r: L-Alanine Reversible Transport via Proton Symport | L-alanine [extracellular space] + proton [extracellular space] <=> L-alanine [cytosol] + proton [cytosol] | several | - | - | -
ALAt4r: Alanine-Sodium symporter | L-alanine [extracellular space] + Sodium [extracellular space] <=> L-alanine [cytosol] + Sodium [cytosol] | several | - | g.2555.peg.1999 | -
ARBTpts: arbutin transport via PEP:Pyr PTS | Arbutin [extracellular space] + Phosphoenolpyruvate [cytosol] => Arbutin 6-phosphate [cytosol] + pyruvate [cytosol] | several | - | unknown genes and g.2555.peg.1062 and unknown gene and g.2555.peg.1723 | -
ARGt2: L arginine transport in via proton symport | L-argininium(1+) [extracellular space] + proton [extracellular space] => L-argininium(1+) [cytosol] + proton [cytosol] | several | - | - | -
r1667: Y+Lat2 Utilized Transport | L-argininium(1+) [extracellular space] + Ornithine [cytosol] <=> L-argininium(1+) [cytosol] + Ornithine [extracellular space] | several | - | g.2555.peg.669 or g.2555.peg.1804 or g.2555.peg.1337 or g.2555.peg.94 | -
ARSENBt2: arsenobetaine transport in via proton symport | Arsenobetaine [extracellular space] + proton [extracellular space] <=> Arsenobetaine [cytosol] + proton [cytosol] | several | - | g.2555.peg.1012 | -
ASPt2r: L-aspartate reversible transport via proton symport | L-aspartate(1-) [extracellular space] + proton [extracellular space] <=> L-aspartate(1-) [cytosol] + proton [cytosol] | several | - | - | -
BTNabc: Biotin transport via ABC system | ATP [cytosol] + Biotin [extracellular space] + Water [cytosol] => ADP [cytosol] + Biotin [cytosol] + proton [cytosol] + hydrogenphosphate [cytosol] | several | - | g.2555.peg.1664 or g.2555.peg.329 or g.2555.peg.1205 or g.2555.peg.1824 | -
BUTSO3abc: butanesulfonate transport via ABC system | ATP [cytosol] + butanesulfonate [extracellular space] + Water [cytosol] => ADP [cytosol] + butanesulfonate [cytosol] + proton [cytosol] + hydrogenphosphate [cytosol] | several | - | g.2555.peg.1656 and g.2555.peg.1509 and g.2555.peg.1624 | -
BUTt2r: Butyrate Transport via Proton Symport, Reversible | butyrate [extracellular space] + proton [extracellular space] <=> butyrate [cytosol] + proton [cytosol] | several | - | - | -
CAt4i: Calcium transport via proton antiport, irreversible | calcium(2+) [extracellular space] + proton [cytosol] => calcium(2+) [cytosol] + proton [extracellular space] | several | - | unknown gene | -
CBL1abc: Cob(1)alamin transport via ABC system | ATP [cytosol] + Cob(I)alamin [extracellular space] + Water [cytosol] => ADP [cytosol] + Cob(I)alamin [cytosol] + proton [cytosol] + hydrogenphosphate [cytosol] | several | 3.6.3.33 | unknown genes and g.2555.peg.336 | -
CBL2abc: Cob(II)alamin transport via ABC system | ATP [cytosol] + Cob(II)alamin [extracellular space] + Water [cytosol] => ADP [cytosol] + Cob(II)alamin [cytosol] + proton [cytosol] + hydrogenphosphate [cytosol] | several | - | g.2555.peg.336 and unknown genes | -
CD2abc1: cadmium transport out via ABC system | ATP [cytosol] + Cadmium [cytosol] + Water [cytosol] => ADP [cytosol] + Cadmium [extracellular space] + proton [cytosol] + hydrogenphosphate [cytosol] | several | 3.6.3.3, 3.6.3.46 | g.2555.peg.243 or g.2555.peg.1113 or g.2555.peg.1623 | -
CGLYt3_2_: Cys-Gly Transport in via Proton Symport | L-cysteinylglycine [extracellular space] + 2 proton [extracellular space] => L-cysteinylglycine [cytosol] + 2 proton [cytosol] | several | - | - | -
CO2t: CO2 Transporter via Diffusion | carbon dioxide [extracellular space] <=> carbon dioxide [cytosol] | several | - | unknown gene | -
COBALTt5: cobalt transport in/out via permease (no H+) | Co2+ [cytosol] <=> Co2+ [extracellular space] | several | - | unknown gene | -
CRO4t3: chromate transport out via proton antiport | chromate [cytosol] + proton [extracellular space] <=> chromate [extracellular space] + proton [cytosol] | several | - | g.2555.peg.1176 | -
CSNt2: cytosine transport in via proton symport | cytosine [extracellular space] + proton [extracellular space] => cytosine [cytosol] + proton [cytosol] | several | - | - | -
CYSt2r: L-cysteine reversible transport via proton symport | L-cysteine [extracellular space] + proton [extracellular space] <=> L-cysteine [cytosol] + proton [cytosol] | several | - | - | -
CYTDt2r: Cytidine Transport in via Proton Symport, Reversible | Cytidine [extracellular space] + proton [extracellular space] <=> Cytidine [cytosol] + proton [cytosol] | several | - | - | -
DADNt2r: deoxyadenosine transport in via proton symport reversible | 2-deoxyadenosine [extracellular space] + proton [extracellular space] <=> 2-deoxyadenosine [cytosol] + proton [cytosol] | several | - | - | -
DAPabc: M-diaminopimelic acid ABC transport | meso-2,6-Diaminoheptanedioate [extracellular space] + ATP [cytosol] + Water [cytosol] => meso-2,6-Diaminoheptanedioate [cytosol] + ADP [cytosol] + proton [cytosol] + hydrogenphosphate [cytosol] | several | - | unknown gene | -
DCYTt2r: deoxycytidine transport in via proton symport reversible | Deoxycytidine [extracellular space] + proton [extracellular space] <=> Deoxycytidine [cytosol] + proton [cytosol] | several | - | - | -
DGSNt2r: Deoxyguanosine transport via proton symport reversible | Deoxyguanosine [extracellular space] + proton [extracellular space] <=> Deoxyguanosine [cytosol] + proton [cytosol] | several | - | - | -
D_LACt2: D-Lactate Transport via Proton Symport | proton [extracellular space] + (R)-lactate [extracellular space] <=> proton [cytosol] + (R)-lactate [cytosol] | several | - | - | -
ETHSO3abc: ethanesulfonate transport via ABC system | ATP [cytosol] + ethanesulfonate [extracellular space] + Water [cytosol] => ADP [cytosol] + ethanesulfonate [cytosol] + proton [cytosol] + hydrogenphosphate [cytosol] | several | - | g.2555.peg.1624 and g.2555.peg.1509 and g.2555.peg.1656 | -
FE2abc: iron (II) transport via ABC system | ATP [cytosol] + Fe2+ [extracellular space] + Water [cytosol] => ADP [cytosol] + Fe2+ [cytosol] + proton [cytosol] + hydrogenphosphate [cytosol] | several | - | g.2555.peg.902 or g.2555.peg.1827 | -
FE3abc: iron (III) transport via ABC system | ATP [cytosol] + Fe3+ [extracellular space] + Water [cytosol] => ADP [cytosol] + Fe3+ [cytosol] + proton [cytosol] + hydrogenphosphate [cytosol] | several | 3.6.3.30 | unknown gene | -
FORt2r: formate transport in via proton symport | Formate [extracellular space] + proton [extracellular space] <=> Formate [cytosol] + proton [cytosol] | several | - | - | -
FRUpts: D-fructose transport via PEP:Pyr PTS | D-Fructose [extracellular space] + Phosphoenolpyruvate [cytosol] => D-Fructose 1-phosphate [cytosol] + pyruvate [cytosol] | several | - | g.2555.peg.550 and g.2555.peg.1062 and g.2555.peg.550 and g.2555.peg.550 and g.2555.peg.1723 | -
FUMt2r: fumarate reversible transport via symport | Fumarate [extracellular space] + proton [extracellular space] <=> Fumarate [cytosol] + proton [cytosol] | several | - | g.2555.peg.1608 | -
GALTpts: Galactitol transport via PEP:Pyr PTS | galactitol [extracellular space] + Phosphoenolpyruvate [cytosol] => Galactitol 1-phosphate [cytosol] + pyruvate [cytosol] | several | - | unknown genes and g.2555.peg.1723 and g.2555.peg.1062 and unknown gene | -
GAMpts: D-glucosamine transport via PEP:Pyr PTS | D-Glucosamine [extracellular space] + Phosphoenolpyruvate [cytosol] => D-Glucosamine 6-phosphate [cytosol] + pyruvate [cytosol] | several | - | g.2555.peg.1062 and g.2555.peg.1723 | -
GCALDt: Glycoaldehydye reversible transport | glycolaldehyde [extracellular space] <=> glycolaldehyde [cytosol] | several | - | - | -
GLCpts: D-glucose transport via PEP:Pyr PTS | D-glucose [extracellular space] + Phosphoenolpyruvate [cytosol] => D-Glucose 6-phosphate [cytosol] + pyruvate [cytosol] | several | - | unknown genes and g.2555.peg.1966) or (g.2555.peg.1966 and g.2555.peg.1062 and unknown genes and g.2555.peg.1723) | -
GLNabc: L-glutamine transport via ABC system | ATP [cytosol] + L-glutamine [extracellular space] + Water [cytosol] => ADP [cytosol] + L-glutamine [cytosol] + proton [cytosol] + hydrogenphosphate [cytosol] | several | 3.6.3.21 | g.2555.peg.1881 and (g.2555.peg.835 or g.2555.peg.804 or g.2555.peg.1769) and (g.2555.peg.1771 or g.2555.peg.1755 or g.2555.peg.1116 or g.2555.peg.852) | -
GLNt2r: L-glutamine reversible transport via proton symport | L-glutamine [extracellular space] + proton [extracellular space] <=> L-glutamine [cytosol] + proton [cytosol] | several | - | - | -
GLUTARt2r: Glutarate transport via proton symport, reversible | Glutarate [extracellular space] + proton [extracellular space] <=> Glutarate [cytosol] + proton [cytosol] | several | - | - | -
GLUt2r: L-glutamate transport via proton symport, reversible | L-glutamate(1-) [extracellular space] + proton [extracellular space] <=> L-glutamate(1-) [cytosol] + proton [cytosol] | several | - | g.2555.peg.1651 or g.2555.peg.84 or g.2555.peg.1606 or g.2555.peg.635 | -
GLYBt2r: Glycine betaine transport via proton symport, reversible | glycine betaine [extracellular space] + proton [extracellular space] <=> glycine betaine [cytosol] + proton [cytosol] | several | - | g.2555.peg.1012 | -
GLYCt: Glycerol Transport via Channel | Glycerol [cytosol] <=> Glycerol [extracellular space] | several | - | - | -
GUAt: Transport of Guanine | Guanine [extracellular space] <=> Guanine [cytosol] | several | - | - | -
GUAt2: guanine transport in via proton symport | Guanine [extracellular space] + proton [extracellular space] => Guanine [cytosol] + proton [cytosol] | several | - | - | -
H2Ot: H2O Transport via Diffusion | Water [extracellular space] <=> Water [cytosol] | several | - | unknown gene | -
H2td: hydrogen transport | Hydrogen [cytosol] <=> Hydrogen [extracellular space] | several | - | - | -
HEMEti: Heme transport via ABC system | ATP [cytosol] + Water [cytosol] + Protoheme [extracellular space] => ADP [cytosol] + proton [cytosol] + Protoheme [cytosol] + hydrogenphosphate [cytosol] | several | 3.6.3.41 | unknown gene | -
HEXSabc: hexanesulfonate transport via ABC system | ATP [cytosol] + Water [cytosol] + hexanesulfonate [extracellular space] => ADP [cytosol] + proton [cytosol] + hexanesulfonate [cytosol] + hydrogenphosphate [cytosol] | several | - | g.2555.peg.1656 and g.2555.peg.1509 and g.2555.peg.1624 | -
HG2abc: Mercury (Hg+2) ABC transporter | ATP [cytosol] + Water [cytosol] + Hg2+ [cytosol] => ADP [cytosol] + proton [cytosol] + Hg2+ [extracellular space] + hydrogenphosphate [cytosol] | several | - | g.2555.peg.1623 or g.2555.peg.1113 or g.2555.peg.243 | -
HYXNti: Hypoxanthine transport irreversible | Hypoxanthine [extracellular space] => Hypoxanthine [cytosol] | several | - | g.2555.peg.1165 | -
ILEabc: L-isoleucine transport via ABC system | ATP [cytosol] + Water [cytosol] + L-isoleucine [extracellular space] => ADP [cytosol] + proton [cytosol] + L-isoleucine [cytosol] + hydrogenphosphate [cytosol] | several | - | g.2555.peg.1893 or g.2555.peg.279 or g.2555.peg.537 or g.2555.peg.796 or g.2555.peg.384 | -
ILEt2r: L-isoleucine reversible transport via proton symport | proton [extracellular space] + L-isoleucine [extracellular space] <=> proton [cytosol] + L-isoleucine [cytosol] | several | - | (g.2555.peg.627 or g.2555.peg.1891 or g.2555.peg.189) or g.2555.peg.446 | -
INSt: Transport of Inosine (Diffusion) | Inosine [extracellular space] <=> Inosine [cytosol] | several | - | - | -
ISETACabc: isethionate transport via ABC system | ATP [cytosol] + Water [cytosol] + Isethionic acid [extracellular space] => ADP [cytosol] + proton [cytosol] + Isethionic acid [cytosol] + hydrogenphosphate [cytosol] | several | - | g.2555.peg.1656 and g.2555.peg.1509 and g.2555.peg.1624 | -
LCYSTabc: L-cysteate transport via ABC system | L-cysteate(1-) [extracellular space] + ATP [cytosol] + Water [cytosol] => L-cysteate(1-) [cytosol] + ADP [cytosol] + proton [cytosol] + hydrogenphosphate [cytosol] | several | - | g.2555.peg.1624 and g.2555.peg.1509 and g.2555.peg.1656 | -
LEUabc: L-leucine transport via ABC system | ATP [cytosol] + Water [cytosol] + L-leucine [extracellular space] => ADP [cytosol] + proton [cytosol] + L-leucine [cytosol] + hydrogenphosphate [cytosol] | several | - | g.2555.peg.1893 or g.2555.peg.279 or g.2555.peg.537 or g.2555.peg.796 or g.2555.peg.384 | -
LEUt2r: L-leucine reversible transport via proton symport | proton [extracellular space] + L-leucine [extracellular space] <=> proton [cytosol] + L-leucine [cytosol] | several | - | (g.2555.peg.189 or g.2555.peg.1891 or g.2555.peg.627) or g.2555.peg.446 | -
LYSt2r: L-lysine reversible transport via proton symport | proton [extracellular space] + L-lysinium(1+) [extracellular space] <=> proton [cytosol] + L-lysinium(1+) [cytosol] | several | - | - | -
MALNAt: na1[c]/malate symporter | (S)-malate(2-) [extracellular space] + Sodium [extracellular space] <=> (S)-malate(2-) [cytosol] + Sodium [cytosol] | several | - | g.2555.peg.1976 | -
MALTpts: maltose transport via PEP:Pyr PTS | Maltose [extracellular space] + Phosphoenolpyruvate [cytosol] => Maltose 6-phosphate [cytosol] + pyruvate [cytosol] | several | - | unknown gene and g.2555.peg.1062 and unknown gene and g.2555.peg.1723 | -
MALt2: L malate transport in via proton symport | proton [extracellular space] + (S)-malate(2-) [extracellular space] => proton [cytosol] + (S)-malate(2-) [cytosol] | several | - | g.2555.peg.1976 | -
MANpts: D-mannose transport via PEP:Pyr PTS | D-Mannose [extracellular space] + Phosphoenolpyruvate [cytosol] => D-Mannose 6-phosphate [cytosol] + pyruvate [cytosol] | several | - | unknown gene and g.2555.peg.1723 and unknown gene and g.2555.peg.1062 and unknown gene | -
METDabc: D-methionine transport via ABC system | ATP [cytosol] + Water [cytosol] + D-Methionine [extracellular space] => ADP [cytosol] + proton [cytosol] + D-Methionine [cytosol] + hydrogenphosphate [cytosol] | several | - | unknown gene and (g.2555.peg.1841 or g.2555.peg.938) and (g.2555.peg.202 or g.2555.peg.1724 or g.2555.peg.1700 or g.2555.peg.1291) | -
METSOX1abc: L-methionine S-oxide transport via ABC system | ATP [cytosol] + Water [cytosol] + L-Methionine Sulfoxide [extracellular space] => ADP [cytosol] + proton [cytosol] + L-Methionine Sulfoxide [cytosol] + hydrogenphosphate [cytosol] | several | - | unknown gene and (g.2555.peg.1700 or g.2555.peg.1291 or g.2555.peg.1724 or g.2555.peg.202) and (g.2555.peg.938 or g.2555.peg.1841) | -
METSOX2abc: L-methionine R-oxide transport via ABC system | ATP [cytosol] + Water [cytosol] + L-methionine-R-sulfoxide [extracellular space] => ADP [cytosol] + proton [cytosol] + L-methionine-R-sulfoxide [cytosol] + hydrogenphosphate [cytosol] | several | - | (g.2555.peg.1724 or g.2555.peg.202 or g.2555.peg.1291 or g.2555.peg.1700) and (g.2555.peg.938 or g.2555.peg.1841) and unknown gene | -
METabc: L-methionine transport via ABC system | ATP [cytosol] + Water [cytosol] + L-methionine [extracellular space] => ADP [cytosol] + proton [cytosol] + L-methionine [cytosol] + hydrogenphosphate [cytosol] | several | - | (g.2555.peg.938 or g.2555.peg.1841) and (g.2555.peg.1291 or g.2555.peg.1700 or g.2555.peg.1724 or g.2555.peg.202) and unknown gene | -
METt2r: L-methionine reversible transport via proton symport | proton [extracellular space] + L-methionine [extracellular space] <=> proton [cytosol] + L-methionine [cytosol] | several | - | - | -
MG2abc: magnesium transport via ABC system | ATP [cytosol] + Water [cytosol] + magnesium [extracellular space] => ADP [cytosol] + proton [cytosol] + magnesium [cytosol] + hydrogenphosphate [cytosol] | several | 3.6.3.2 | unknown gene | -
MK8t: Menaquinone Secretion/ Uptake (Menaquinone 8) | Menaquinone 8 [cytosol] <=> Menaquinone 8 [extracellular space] | several | - | - | -
MNLpts: mannitol transport via PEP:Pyr PTS | D-Mannitol [extracellular space] + Phosphoenolpyruvate [cytosol] => D-Mannitol 1-phosphate [cytosol] + pyruvate [cytosol] | several | - | unknown genes and g.2555.peg.1062 and unknown gene and g.2555.peg.1723 | -
MNt2: manganese transport in via proton symport | proton [extracellular space] + Mn2+ [extracellular space] => proton [cytosol] + Mn2+ [cytosol] | several | - | g.2555.peg.1901 or g.2555.peg.1814 or g.2555.peg.1973 | -
MOPSabc: MOPS transport via ABC system | ATP [cytosol] + Water [cytosol] + 3-(n-Morpholino)Propanesulfonic Acid [extracellular space] => ADP [cytosol] + proton [cytosol] + 3-(n-Morpholino)Propanesulfonic Acid [cytosol] + hydrogenphosphate [cytosol] | several | - | g.2555.peg.1624 and g.2555.peg.1509 and g.2555.peg.1656 | -
MSO3abc: methanesulfonate transport via ABC system (periplasm) | ATP [cytosol] + Water [cytosol] + methanesulfonate [extracellular space] => ADP [cytosol] + proton [cytosol] + methanesulfonate [cytosol] + hydrogenphosphate [cytosol] | several | - | g.2555.peg.1509 and g.2555.peg.1656 and g.2555.peg.1624 | -
NACt2r: Nicotinic acid transport by proton symport reversible | proton [cytosol] + Nicotinate [cytosol] <=> proton [extracellular space] + Nicotinate [extracellular space] | several | - | - | -
NAt3: sodium transport out via proton antiport | proton [extracellular space] + Sodium [cytosol] => proton [cytosol] + Sodium [extracellular space] | several | - | g.2555.peg.1772 or (g.2555.peg.1772 and g.2555.peg.1306) | -
NH4tb: Transport of Ammonium ion | Ammonium [extracellular space] <=> Ammonium [cytosol] | several | - | - | -
O2t: O2 Transport (Diffusion) | O2 [extracellular space] <=> O2 [cytosol] | several | - | unknown gene | -
OCDCAt2: Octadecanoate transport via proton symport | proton [extracellular space] + octadecanoate (n-C18:0) [extracellular space] => proton [cytosol] + octadecanoate (n-C18:0) [cytosol] | several | - | unknown gene | -
PBt: Lead (Pb+2) ABC transporter | ATP [cytosol] + Water [cytosol] + Lead [cytosol] => ADP [cytosol] + proton [cytosol] + Lead [extracellular space] + hydrogenphosphate [cytosol] | several | - | g.2555.peg.1623 or g.2555.peg.1113 or g.2555.peg.243 | -
PHEt2r: L-phenylalanine reversible transport via proton symport | proton [extracellular space] + L-phenylalanine [extracellular space] <=> proton [cytosol] + L-phenylalanine [cytosol] | several | - | - | -
PIabc: phosphate transport via ABC system | ATP [cytosol] + Water [cytosol] + hydrogenphosphate [extracellular space] => ADP [cytosol] + proton [cytosol] + 2 hydrogenphosphate [cytosol] | several | 3.6.3.27 | g.2555.peg.34 and g.2555.peg.629 and (g.2555.peg.182 or g.2555.peg.813) and g.2555.peg.509 | -
PIt7ir | 3 Sodium [extracellular space] + hydrogenphosphate [extracellular space] => 3 Sodium [cytosol] + hydrogenphosphate [cytosol] | several | - | g.2555.peg.1161 | -
PPAt2: propionate transporter, irreversible | propionate [cytosol] => propionate [extracellular space] | several | - | - | -
PROt4r: proline transporter | Sodium [extracellular space] + L-proline [extracellular space] <=> Sodium [cytosol] + L-proline [cytosol] | several | - | g.2555.peg.748 | -
PTRCtex2: putrescine excretion (cytosol to extracellular) | Putrescine [cytosol] => Putrescine [extracellular space] | several | - | - | -
PYDAMabc: Pyridoxamine transport via ECF transporter | ATP [cytosol] + Water [cytosol] + Pyridoxamine [extracellular space] => ADP [cytosol] + proton [cytosol] + hydrogenphosphate [cytosol] + Pyridoxamine [cytosol] | several | - | - | -
PYDXNabc: Pyridoxine transport via ECF transporter | ATP [cytosol] + Water [cytosol] + Pyridoxine [extracellular space] => ADP [cytosol] + proton [cytosol] + hydrogenphosphate [cytosol] + Pyridoxine [cytosol] | several | - | - | -
PYDXabc: Pyridoxal transport via ECF transporter | ATP [cytosol] + Water [cytosol] + Pyridoxal [extracellular space] => ADP [cytosol] + proton [cytosol] + hydrogenphosphate [cytosol] + Pyridoxal [cytosol] | several | - | - | -
Q8abc: Ubiquinone-8 uptake via ABC transporter | ATP [cytosol] + Water [cytosol] + Ubiquinone-8 [extracellular space] => ADP [cytosol] + proton [cytosol] + hydrogenphosphate [cytosol] + Ubiquinone-8 [cytosol] | several | - | - | -
RIBFLVt2r: riboflavin transport in via proton symport reversible | proton [extracellular space] + Riboflavin [extracellular space] <=> proton [cytosol] + Riboflavin [cytosol] | several | - | g.2555.peg.713 | -
SALCpts: salicin transport via PEP:Pyr PTS | Phosphoenolpyruvate [cytosol] + Salicin [extracellular space] => pyruvate [cytosol] + Salicin 6-phosphate [cytosol] | several | - | unknown genes and g.2555.peg.1723 and unknown gene and g.2555.peg.1062 | -
SBTpts: D sorbitol transport via PEPPyr PTS | Phosphoenolpyruvate [cytosol] + D-glucitol [extracellular space] => pyruvate [cytosol] + D-Sorbitol 6-phosphate [cytosol] | several | - | g.2555.peg.1723 and unknown genes and g.2555.peg.1062 and unknown gene | -
SERt2r: L-serine reversible transport via proton symport | proton [extracellular space] + L-serine [extracellular space] <=> proton [cytosol] + L-serine [cytosol] | several | - | - | -
SHEMEabc: Siroheme transport via ABC system | ATP [cytosol] + Water [cytosol] + Siroheme [extracellular space] => ADP [cytosol] + proton [cytosol] + hydrogenphosphate [cytosol] + Siroheme [cytosol] | several | - | - | -
SO4t2: sulfate transport in via proton symport | proton [extracellular space] + sulfate [extracellular space] <=> proton [cytosol] + sulfate [cytosol] | several | - | unknown gene | -
SPMDabc: spermidine transport via ABC system | ATP [cytosol] + Water [cytosol] + Spermidine [extracellular space] => ADP [cytosol] + proton [cytosol] + hydrogenphosphate [cytosol] + Spermidine [cytosol] | several | 3.6.3.31 | unknown gene | -
SUCCt2r: succinate transport via proton symport | proton [extracellular space] + Succinate [extracellular space] <=> proton [cytosol] + Succinate [cytosol] | several | - | - | -
SUCpts: sucrose transport via PEP:Pyr PTS | Phosphoenolpyruvate [cytosol] + Sucrose [extracellular space] => pyruvate [cytosol] + Sucrose 6-phosphate [cytosol] | several | - | g.2555.peg.1723 and g.2555.peg.1062 and unknown genes | -
SULFACabc: sulfoacetate transport via ABC system | ATP [cytosol] + Water [cytosol] + sulfoacetate [extracellular space] => ADP [cytosol] + proton [cytosol] + hydrogenphosphate [cytosol] + sulfoacetate [cytosol] | several | - | g.2555.peg.1656 and g.2555.peg.1509 and g.2555.peg.1624 | -
TAURabc: taurine transport via ABC system | ATP [cytosol] + Water [cytosol] + Taurine [extracellular space] => ADP [cytosol] + proton [cytosol] + hydrogenphosphate [cytosol] + Taurine [cytosol] | several | 3.6.3.36 | g.2555.peg.1624 and g.2555.peg.1656 and g.2555.peg.1509 | -
THMDt2r: Thymidine Transport in via Proton Symport Reversible | proton [extracellular space] + Thymidine [extracellular space] <=> proton [cytosol] + Thymidine [cytosol] | several | - | - | -
THMt3: Thiamine Transport in via Proton Antiport | proton [cytosol] + Thiamin [extracellular space] <=> proton [extracellular space] + Thiamin [cytosol] | several | - | unknown gene | -
TREpts: trehalose transport via PEP:Pyr PTS | Phosphoenolpyruvate [cytosol] + Trehalose [extracellular space] => pyruvate [cytosol] + alpha,alpha-Trehalose 6-phosphate [cytosol] | several | 2.7.1.69 | unknown gene and g.2555.peg.1723 and unknown gene and g.2555.peg.1062 | -
TTDCAt2: Tetradecanoate transport via proton symport | proton [extracellular space] + tetradecanoate (n-C14:0) [extracellular space] => proton [cytosol] + tetradecanoate (n-C14:0) [cytosol] | several | - | unknown gene | -
TYRt2r: L-tyrosine reversible transport via proton symport | proton [extracellular space] + L-tyrosine [extracellular space] <=> proton [cytosol] + L-tyrosine [cytosol] | several | - | g.2555.peg.1379 | -
URAt2: uracil transport in via proton symport | proton [extracellular space] + uracil [extracellular space] => proton [cytosol] + uracil [cytosol] | several | - | g.2555.peg.1118 | -
URIt2r: Uridine Transport in via Proton Symport Reversible | proton [extracellular space] + Uridine [extracellular space] <=> proton [cytosol] + Uridine [cytosol] | several | - | - | -
VALabc: L-valine transport via ABC system | ATP [cytosol] + Water [cytosol] + L-valine [extracellular space] => ADP [cytosol] + proton [cytosol] + hydrogenphosphate [cytosol] + L-valine [cytosol] | several | - | g.2555.peg.1893 or g.2555.peg.279 or g.2555.peg.537 or g.2555.peg.796 or g.2555.peg.384 | -
VALt2r: L-valine reversible transport via proton symport | proton [extracellular space] + L-valine [extracellular space] <=> proton [cytosol] + L-valine [cytosol] | several | - | (g.2555.peg.189 or g.2555.peg.1891 or g.2555.peg.627) or g.2555.peg.446 | -
XANt2: xanthine transport in via proton symport | proton [extracellular space] + Xanthine [extracellular space] => proton [cytosol] + Xanthine [cytosol] | several | - | g.2555.peg.1728 | -
ZNabc: zinc transport via ABC system | ATP [cytosol] + Water [cytosol] + Zinc [extracellular space] => ADP [cytosol] + proton [cytosol] + hydrogenphosphate [cytosol] + Zinc [cytosol] | several | 3.6.3.5 | g.2555.peg.1429 and g.2555.peg.2066 and g.2555.peg.1298 | -
r1088: Active Transport | Citrate [extracellular space] + proton [extracellular space] <=> Citrate [cytosol] + proton [cytosol] | several | - | g.2555.peg.1129 | -
r1144: Major Facilitator (Mfs) Tcdb:2.A.18.6.3 | L-glutamate(1-) [extracellular space] + Sodium [extracellular space] => L-glutamate(1-) [cytosol] + Sodium [cytosol] | several | - | - | -
r2137: Major Facilitator(MFS) TCDB:2.A.1.14.6 | Chloride [extracellular space] <=> Chloride [cytosol] | several | - | unknown gene | -
Cuabc: Copper transport via ABC system | ATP [cytosol] + Cu2+ [extracellular space] + Water [cytosol] => ADP [cytosol] + Cu2+ [cytosol] + proton [cytosol] + hydrogenphosphate [cytosol] | several | 3.6.3.4 | g.2555.peg.243 or g.2555.peg.1623 or g.2555.peg.1113 | -
Cut1: Copper export via ATPase | ATP [cytosol] + Cu2+ [cytosol] + Water [cytosol] => ADP [cytosol] + Cu2+ [extracellular space] + proton [cytosol] + hydrogenphosphate [cytosol] | several | 3.6.3, 3.6.3.4 | g.2555.peg.243 or g.2555.peg.1623 or g.2555.peg.1113 | -
Kt1r: potassium transport via uniport reversible (facilitated diffusion) | potassium [extracellular space] <=> potassium [cytosol] | several | - | g.2555.peg.361 | -
Kt3: potassium proton antiporter irreversible | proton [extracellular space] + potassium [cytosol] => proton [cytosol] + potassium [extracellular space] | several | - | (g.2555.peg.485 or g.2555.peg.1671) or (g.2555.peg.257 or g.2555.peg.1565) | -

Genes: g.2555.peg.1723, g.2555.peg.1062, g.2555.peg.336, g.2555.peg.1976, g.2555.peg.1999, g.2555.peg.1012, g.2555.peg.1664, g.2555.peg.329, g.2555.peg.1205, g.2555.peg.1824, g.2555.peg.1656, g.2555.peg.1509, g.2555.peg.1624, g.2555.peg.243, g.2555.peg.1113, g.2555.peg.1623, g.2555.peg.1176, g.2555.peg.902, g.2555.peg.1827, g.2555.peg.550, g.2555.peg.1608, g.2555.peg.1966, g.2555.peg.1881, g.2555.peg.835, g.2555.peg.804, g.2555.peg.1769, g.2555.peg.1771, g.2555.peg.1755, g.2555.peg.1116, g.2555.peg.852, g.2555.peg.1651, g.2555.peg.84, g.2555.peg.1606, g.2555.peg.635, g.2555.peg.1165, g.2555.peg.1893, g.2555.peg.279, g.2555.peg.537, g.2555.peg.796, g.2555.peg.384, g.2555.peg.627, g.2555.peg.1891, g.2555.peg.189, g.2555.peg.446, g.2555.peg.361, g.2555.peg.485, g.2555.peg.1671, g.2555.peg.257, g.2555.peg.1565, g.2555.peg.1841, g.2555.peg.938, g.2555.peg.202, g.2555.peg.1724, g.2555.peg.1700, g.2555.peg.1291, g.2555.peg.1901, g.2555.peg.1814, g.2555.peg.1973, g.2555.peg.1772, g.2555.peg.1306, g.2555.peg.34, g.2555.peg.629, g.2555.peg.182, g.2555.peg.813, g.2555.peg.509, g.2555.peg.1161, g.2555.peg.748, g.2555.peg.713, g.2555.peg.1379, g.2555.peg.1118, g.2555.peg.1728, g.2555.peg.1429, g.2555.peg.2066, g.2555.peg.1298, g.2555.peg.1129, g.2555.peg.669, g.2555.peg.1804, g.2555.peg.1337, g.2555.peg.94